# De Novo Triacylglycerol Biosynthesis TG(18:0/22:1(13Z)/22:4(7Z,10Z,13Z,16Z)) (SMP0074815, PW075831)

Organism: Bos taurus
Category: Metabolite Pathway / Metabolic
Propagated by homology from SMP0018548

## Description
A triglyceride (TG, triacylglycerol, TAG, or triacylglyceride) is an ester derived from glycerol and three fatty acids. Triglycerides are the main constituents of body fat in humans and other animals, as well as vegetable fat. They are also present in the blood to enable the bidirectional transference of adipose fat and blood glucose from the liver, and are a major component of human skin oils (Wikipedia). De novo biosynthesis of triglycerides is also known as the phosphatidic acid pathway, and it is mainly associated with the liver and adipose tissue. All membrane-localized enzymes are coloured dark green in the image. First, dihydroxyacetone phosphate (or glycerone phosphate) from glycolysis is used by the cytosolic enzyme glycerol-3-phosphate dehydrogenase [NAD(+)] to synthesize sn-glycerol 3-phosphate. Second, the mitochondrial outer membrane enzyme glycerol-3-phosphate acyltransferase esterifies an acyl-group to the sn-1 position of sn-glycerol 3-phosphate to form 1-acyl-sn-glycerol 3-phosphate (lysophosphatidic acid or LPA). The next three steps are localized to the endoplasmic reticulum membrane. The enzyme 1-acyl-sn-glycerol-3-phosphate acyltransferase converts LPA into phosphatidic acid (1,2-diacyl-sn-glycerol 3-phosphate) by esterifying an acyl-group to the sn-2 position of the glycerol backbone. Next, magnesium-dependent phosphatidate phosphatase catalyzes the conversion of phosphatidic acid into diacylglycerol. Last, the enzyme diacylglycerol O-acyltransferase synthesizes triacylglycerol from diacylglycerol and a fatty acyl-CoA.

## Reactions
1. NADH + Dihydroxyacetone phosphate + Hydrogen Ion => NAD + Glycerol 3-phosphate; enzyme: Glycerol-3-phosphate dehydrogenase [NAD(+)], cytoplasmic (GPD1)
2. Stearoyl-CoA + Glycerol 3-phosphate => Coenzyme A + LPA(18:0/0:0); enzyme: Dihydroxyacetone phosphate acyltransferase (GNPAT)
3. Transport: LPA(18:0/0:0) [Mitochondrial Outer Membrane] => LPA(18:0/0:0) [Endoplasmic Reticulum Membrane]
4. LPA(18:0/0:0) + Erucoyl-CoA => Coenzyme A + PA(18:0/22:1(13Z)); enzyme: 1-acyl-sn-glycerol-3-phosphate acyltransferase alpha (AGPAT1)
5. Water + PA(18:0/22:1(13Z)) => DG(18:0/22:1(13Z)/0:0) + Phosphate; enzyme: Lipin 1 (LPIN1)
6. DG(18:0/22:1(13Z)/0:0) + Adrenoyl-CoA => Coenzyme A + TG(18:0/22:1(13Z)/22:4(7Z,10Z,13Z,16Z)); enzyme: Diacylglycerol O-acyltransferase 1 (DGAT1)

## Linked pathways
Glycolysis via Dihydroxyacetone phosphate

## Proteins
Glycerol-3-phosphate dehydrogenase [NAD(+)], cytoplasmic (GPD1, Q5EA88); Dihydroxyacetone phosphate acyltransferase (GNPAT, A4IF87); Lipin 1 (LPIN1, E1BPE8); Diacylglycerol O-acyltransferase 1 (DGAT1, Q8MK44); 1-acyl-sn-glycerol-3-phosphate acyltransferase alpha (AGPAT1, Q95JH2)

## Metabolites
Adrenoyl-CoA; Coenzyme A; DG(18:0/22:1(13Z)/0:0); Dihydroxyacetone phosphate; Erucoyl-CoA; Glycerol 3-phosphate; Hydrogen Ion; LPA(18:0/0:0); NAD; NADH; PA(18:0/22:1(13Z)); Phosphate; Stearoyl-CoA; TG(18:0/22:1(13Z)/22:4(7Z,10Z,13Z,16Z)); Water

## References
PMID 8944226, PMID 16305752, PMID 11860120, PMID 19393038, PMID 11827942, PMID 12077321